Transport [c, m] in Saccharomyces cerevisiae S288C
Subsystem of The Consensus Genome-Scale Metabolic Model of Yeast (hongzhonglu/digital_cell_course), a genome-scale metabolic model of Saccharomyces cerevisiae S288C. It holds 105 reactions and 22 genes.

1. 3-hexaprenyl-4,5-dihydroxybenzoate transport
   3-hexaprenyl-4,5-dihydroxybenzoic acid [cytoplasm] <-> 3-hexaprenyl-4,5-dihydroxybenzoic acid [mitochondrion]
   Evidence: PMID 11583838
   MetaNetX MNXR94863

2. ADP/ATP transporter
   ADP [cytoplasm] + ATP [mitochondrion] <-> ADP [mitochondrion] + ATP [cytoplasm]
   Genes: PET9 [YBL030C] or AAC3 [YBR085W] or AAC1 [YMR056C]
   Evidence: PMID 22672422, 7003152, 14998997
   KEGG R00124; MetaNetX MNXR96123

3. citrate transport
   citrate [cytoplasm] + phosphoenolpyruvate [mitochondrion] <-> citrate [mitochondrion] + phosphoenolpyruvate [cytoplasm]
   Genes: CTP1 [YBR291C]
   MetaNetX MNXR96754

4. citrate transport
   (S)-malate [mitochondrion] + citrate [cytoplasm] <-> (S)-malate [cytoplasm] + citrate [mitochondrion]
   Genes: CTP1 [YBR291C]
   MetaNetX MNXR96753

5. oxoglutarate/malate exchange
   (S)-malate [cytoplasm] + 2-oxoglutarate [mitochondrion] -> (S)-malate [mitochondrion] + 2-oxoglutarate [cytoplasm]
   Genes: ODC2 [YOR222W] or ODC1 [YPL134C]
   Evidence: PMID 16844075
   MetaNetX MNXR95659

6. 2-oxoadipate and 2-oxoglutarate transport
   2-oxoadipic acid [mitochondrion] + 2-oxoglutarate [cytoplasm] <-> 2-oxoadipic acid [cytoplasm] + 2-oxoglutarate [mitochondrion]
   Genes: ODC2 [YOR222W] or ODC1 [YPL134C]
   Evidence: PMID 16844075, 11013234
   MetaNetX MNXR94819

7. citrate transport
   citrate [cytoplasm] + isocitrate [mitochondrion] <-> citrate [mitochondrion] + isocitrate [cytoplasm]
   Genes: CTP1 [YBR291C]
   MetaNetX MNXR96755

8. coenzyme A transport
   CoA [cytoplasm] -> CoA [mitochondrion]
   Genes: LEU5 [YHR002W]
   Evidence: PMID 11158296
   MetaNetX MNXR96815

9. D-lactate transport
   (R)-lactate [cytoplasm] + H+ [cytoplasm] -> (R)-lactate [mitochondrion] + H+ [mitochondrion]
   Evidence: PMID 14871487
   MetaNetX MNXR97838

10. D-lactate/pyruvate antiport
   (R)-lactate [cytoplasm] + pyruvate [mitochondrion] <-> (R)-lactate [mitochondrion] + pyruvate [cytoplasm]
   Evidence: PMID 14871487
   MetaNetX MNXR97839

11. iron (II) transport
   iron(2+) [cytoplasm] -> iron(2+) [mitochondrion]
   Genes: MRS3 [YJL133W] or MRS4 [YKR052C]
   Evidence: PMID 9660806
   MetaNetX MNXR99505

12. isopentenyl diphosphate transport
   isopentenyl diphosphate [cytoplasm] <-> isopentenyl diphosphate [mitochondrion]
   Evidence: PMID 11583838
   MetaNetX MNXR100876

13. L-glutamate transport
   L-glutamate [cytoplasm] -> L-glutamate [mitochondrion]
   Genes: AGC1 [YPR021C]
   Evidence: PMID 14622413
   MetaNetX MNXR100301

14. ornithine transport
   H+ [cytoplasm] + ornithine [mitochondrion] -> H+ [mitochondrion] + ornithine [cytoplasm]
   Genes: ORT1 [YOR130C]
   Evidence: PMID 10428783
   MetaNetX MNXR102225

15. pentaprenyl diphosphate transport
   pentaprenyl diphosphate [cytoplasm] <-> pentaprenyl diphosphate [mitochondrion]
   Evidence: PMID 11583838
   MetaNetX MNXR102483

16. phosphate transport
   H+ [cytoplasm] + phosphate [cytoplasm] -> H+ [mitochondrion] + phosphate [mitochondrion]
   Genes: PIC2 [YER053C] or MIR1 [YJR077C]
   MetaNetX MNXR102872

17. succinate-fumarate transport
   fumarate [mitochondrion] + succinate [cytoplasm] -> fumarate [cytoplasm] + succinate [mitochondrion]
   Genes: SFC1 [YJR095W]
   Evidence: PMID 9395087
   MetaNetX MNXR104633

18. thiamine diphosphate transport
   TDP [cytoplasm] -> TDP [mitochondrion]
   Genes: TPC1 [YGR096W]
   Evidence: PMID 12411483
   MetaNetX MNXR104824

19. 2-dehydro-3-deoxy-D-arabino-heptonate7-phohsphate transport
   7-phospho-2-dehydro-3-deoxy-D-arabino-heptonic acid [cytoplasm] <-> 7-phospho-2-dehydro-3-deoxy-D-arabino-heptonic acid [mitochondrion]
   MetaNetX MNXR94782

20. 2-dehydropantoate transport
   2-dehydropantoate [cytoplasm] <-> 2-dehydropantoate [mitochondrion]
   MetaNetX MNXR94793

21. 2-isopropylmalate transport
   2-isopropylmalate [cytoplasm] <-> 2-isopropylmalate [mitochondrion]
   Genes: OAC1 [YKL120W]

22. 2-methyl-1-butanol transport
   2-methylbutanol [cytoplasm] <-> 2-methylbutanol [mitochondrion]
   MetaNetX MNXR94810

23. 2-methylbutanal transport
   2-methylbutanal [cytoplasm] <-> 2-methylbutanal [mitochondrion]
   MetaNetX MNXR94809

24. 2-methylpropanal transport
   isobutyraldehyde [cytoplasm] <-> isobutyraldehyde [mitochondrion]
   MetaNetX MNXR94812

25. 2-oxobutanoate transporter
   2-oxobutanoate [cytoplasm] <-> 2-oxobutanoate [mitochondrion]
   Genes: AQR1 [YNL065W] or JEN1 [YKL217W]
   MetaNetX MNXR94814

26. 2-phenylethanol transport
   2-phenylethanol [mitochondrion] <-> 2-phenylethanol [cytoplasm]
   MetaNetX MNXR94828

27. 3-carboxy-4-methyl-2-oxopentanoate transport
   (2S)-2-isopropyl-3-oxosuccinate [cytoplasm] <-> (2S)-2-isopropyl-3-oxosuccinate [mitochondrion]
   MetaNetX MNXR94859

28. 3-methyl-2-oxopentanoate transport
   (S)-3-methyl-2-oxopentanoate [cytoplasm] <-> (S)-3-methyl-2-oxopentanoate [mitochondrion]
   MetaNetX MNXR94926

29. 3-methylbutanal transport
   3-methylbutanal [cytoplasm] <-> 3-methylbutanal [mitochondrion]
   MetaNetX MNXR137944
   Note: MetaNetX ID curated (PR #220)

30. 3-octaprenyl-4-hydroxybenzoate transport
   3-hexaprenyl-4-hydroxybenzoic acid [cytoplasm] <-> 3-hexaprenyl-4-hydroxybenzoic acid [mitochondrion]
   MetaNetX MNXR94966

31. 4-aminobenzoate transport
   4-aminobenzoate [cytoplasm] <-> 4-aminobenzoate [mitochondrion]
   MetaNetX MNXR94995

32. 4-aminobutanal transport
   4-aminobutanal [cytoplasm] <-> 4-aminobutanal [mitochondrion]
   MetaNetX MNXR94992

33. 4-aminobutyrate transport
   gamma-aminobutyrate [cytoplasm] <-> gamma-aminobutyrate [mitochondrion]
   MetaNetX MNXR94993

34. 4-hydroxy-2-oxoglutarate transport
   4-hydroxy-2-oxoglutarate [cytoplasm] <-> 4-hydroxy-2-oxoglutarate [mitochondrion]
   MetaNetX MNXR95001

35. 4-hydroxybenzoate transport
   4-hydroxybenzoate [cytoplasm] <-> 4-hydroxybenzoate [mitochondrion]
   MetaNetX MNXR95013

36. 5-aminolevulinate transport
   5-aminolevulinate [cytoplasm] <-> 5-aminolevulinate [mitochondrion]
   MetaNetX MNXR95062

37. acetaldehyde transport
   acetaldehyde [mitochondrion] <-> acetaldehyde [cytoplasm]
   MetaNetX MNXR95212

38. adenine transport
   adenine [cytoplasm] <-> adenine [mitochondrion]
   MetaNetX MNXR95445

39. adenosine 3',5'-bisphosphate transport
   adenosine 3',5'-bismonophosphate [cytoplasm] <-> adenosine 3',5'-bismonophosphate [mitochondrion]
   Genes: MRX21 [YPR011C]
   MetaNetX MNXR102382

40. asparagine transport
   L-asparagine [cytoplasm] -> L-asparagine [mitochondrion]
   Genes: GNP1 [YDR508C]
   MetaNetX MNXR96069

41. CO2 transport
   CO2 [cytoplasm] <-> CO2 [mitochondrion]
   MetaNetX MNXR96810

42. D-erythrose 4-phosphate transport
   D-erythrose 4-phosphate [cytoplasm] <-> D-erythrose 4-phosphate [mitochondrion]
   MetaNetX MNXR97843

43. dhnpt transport
   7,8-dihydroneopterin [cytoplasm] <-> 7,8-dihydroneopterin [mitochondrion]

44. dihydrofolate transport
   dihydrofolic acid [cytoplasm] <-> dihydrofolic acid [mitochondrion]
   MetaNetX MNXR97404

45. dihydropteroate transport
   7,8-dihydropteroate [cytoplasm] <-> 7,8-dihydropteroate [mitochondrion]
   MetaNetX MNXR142733
   Note: MetaNetX ID curated (PR #220)

46. dihydroxyacetone phosphate transport
   dihydroxyacetone phosphate [mitochondrion] <-> dihydroxyacetone phosphate [cytoplasm]
   Evidence: PMID 22672422
   MetaNetX MNXR97366

47. ethanol transport, mitochondrial
   ethanol [cytoplasm] <-> ethanol [mitochondrion]
   MetaNetX MNXR97980

48. farnesyl diphosphate transport
   farnesyl diphosphate [cytoplasm] <-> farnesyl diphosphate [mitochondrion]
   MetaNetX MNXR99646

49. formate transport
   formate [mitochondrion] -> formate [cytoplasm]
   MetaNetX MNXR99620

50. glycerol-3-phosphate shuttle
   glycerol 3-phosphate [cytoplasm] <-> glycerol 3-phosphate [mitochondrion]
   Evidence: PMID 22672422
   MetaNetX MNXR100308

51. glycoaldehyde transport
   glycolaldehyde [cytoplasm] <-> glycolaldehyde [mitochondrion]
   MetaNetX MNXR100061

52. guanine transport
   guanine [cytoplasm] <-> guanine [mitochondrion]
   MetaNetX MNXR100465

53. guanosine transport
   guanosine [cytoplasm] -> guanosine [mitochondrion]
   MetaNetX MNXR100433

54. hydroxymethylglutaryl-CoA transport
   3-hydroxy-3-methylglutaryl-CoA [cytoplasm] <-> 3-hydroxy-3-methylglutaryl-CoA [mitochondrion]
   MetaNetX MNXR100661

55. indole-3-acetaldehyde transport
   indol-3-ylacetaldehyde [cytoplasm] <-> indol-3-ylacetaldehyde [mitochondrion]
   MetaNetX MNXR100791

56. indole-3-acetate transport
   indole-3-acetate [cytoplasm] <-> indole-3-acetate [mitochondrion]
   MetaNetX MNXR100833

57. isoamyl alcohol transport
   isoamylol [cytoplasm] <-> isoamylol [mitochondrion]
   MetaNetX MNXR100775

58. isobutyl alcohol transport
   isobutanol [cytoplasm] <-> isobutanol [mitochondrion]
   MetaNetX MNXR100780

59. L-alanine transport
   L-alanine [mitochondrion] -> L-alanine [cytoplasm]
   MetaNetX MNXR95706

60. L-erythro-4-hydroxyglutamate transport
   erythro-4-hydroxy-L-glutamic acid [cytoplasm] <-> erythro-4-hydroxy-L-glutamic acid [mitochondrion]
   MetaNetX MNXR97841

61. L-isoleucine transport
   L-isoleucine [mitochondrion] -> L-isoleucine [cytoplasm]
   MetaNetX MNXR100824

62. L-proline transport
   L-proline [cytoplasm] <-> L-proline [mitochondrion]
   MetaNetX MNXR103213

63. methionine transport
   L-methionine [mitochondrion] -> L-methionine [cytoplasm]
   Genes: GNP1 [YDR508C]
   MetaNetX MNXR101493

64. NH3 transport
   ammonium [cytoplasm] <-> ammonium [mitochondrion]
   MetaNetX MNXR101950

65. O2 transport
   oxygen [cytoplasm] <-> oxygen [mitochondrion]
   MetaNetX MNXR102090

66. panthetheine 4'-phosphate transport
   pantetheine 4'-phosphate [cytoplasm] <-> pantetheine 4'-phosphate [mitochondrion]
   MetaNetX MNXR102344

67. phenylacetaldehyde transport
   phenylacetaldehyde [cytoplasm] <-> phenylacetaldehyde [mitochondrion]
   MetaNetX MNXR102312

68. phenylalanine transport
   L-phenylalanine [cytoplasm] -> L-phenylalanine [mitochondrion]
   MetaNetX MNXR102637

69. protoporphyrinogen IX transport
   protoporphyrinogen [cytoplasm] <-> protoporphyrinogen [mitochondrion]
   MetaNetX MNXR103127

70. PRPP transport
   PRPP [cytoplasm] <-> PRPP [mitochondrion]
   MetaNetX MNXR103216

71. pyrophosphate transport
   diphosphate [cytoplasm] <-> diphosphate [mitochondrion]
   MetaNetX MNXR103112

72. quinolinate transport
   quinolinate [cytoplasm] <-> quinolinate [mitochondrion]
   MetaNetX MNXR103401

73. riboflavin transport
   riboflavin [cytoplasm] -> riboflavin [mitochondrion]
   MetaNetX MNXR104033

74. S-adenosyl-L-homocysteine transport
   S-adenosyl-L-homocysteine [cytoplasm] <-> S-adenosyl-L-homocysteine [mitochondrion]
   MetaNetX MNXR95626

75. serine transport
   L-serine [cytoplasm] <-> L-serine [mitochondrion]
   Genes: GNP1 [YDR508C]
   MetaNetX MNXR104354

76. threonine transport
   L-threonine [cytoplasm] -> L-threonine [mitochondrion]
   Genes: GNP1 [YDR508C]
   MetaNetX MNXR104852

77. tryptophan transport
   L-tryptophan [cytoplasm] -> L-tryptophan [mitochondrion]
   MetaNetX MNXR104949

78. tryptophol transport
   tryptophol [cytoplasm] <-> tryptophol [mitochondrion]
   MetaNetX MNXR100834

79. tyrosine transport
   L-tyrosine [cytoplasm] -> L-tyrosine [mitochondrion]
   MetaNetX MNXR105002

80. valine transport
   L-valine [cytoplasm] <-> L-valine [mitochondrion]
   MetaNetX MNXR105190

81. water diffusion
   H2O [cytoplasm] <-> H2O [mitochondrion]
   MetaNetX MNXR98641

82. proton leak
   H+ [cytoplasm] -> H+ [mitochondrion]
   Evidence: PMID 22672422
   MetaNetX MNXR100765

83. heme a transport
   heme a [mitochondrion] <-> heme a [cytoplasm]

84. Magnesium transporter MRS2, mitochondrial (RNA-splicing protein MRS2)
   Mg(2+) [cytoplasm] <-> Mg(2+) [mitochondrion]
   Genes: MRS2 [YOR334W] or MFM1 [YPL060W]
   Note: added after new annotation (PR #142)

85. N-acetyl-L-glutamate transport
   N-acetyl-L-glutamate [cytoplasm] <-> N-acetyl-L-glutamate [mitochondrion]
   Note: added after the Biolog update (PR #149); N-acetyl-L-glutamate_N Source

86. nicotinate transport
   H+ [cytoplasm] + nicotinate [cytoplasm] <-> H+ [mitochondrion] + nicotinate [mitochondrion]
   MetaNetX MNXR101858
   Note: added after Gapfilling (PR #185); seed:rxn12806; unknown transporter

87. propionyl-CoA transport
   ATP [cytoplasm] + H2O [cytoplasm] + propionyl-CoA [cytoplasm] -> ADP [mitochondrion] + H+ [mitochondrion] + phosphate [mitochondrion] + propionyl-CoA [mitochondrion]
   MetaNetX MNXR106312
   Note: added after Gapfilling (PR #185); unknown transporter

88. oleate transport
   oleate [cytoplasm] <-> oleate [mitochondrion]
   MetaNetX MNXR99110
   Note: added after Gapfilling (PR #185); rhea:33655; unknown transporter

89. L-glutamine transport
   L-glutamine [cytoplasm] <-> L-glutamine [mitochondrion]
   MetaNetX MNXR100259
   Note: added after Gapfilling (PR #185); seed:rxn08625; unknown transporter

90. O-acetyl-L-serine transport
   O-acetyl-L-serine [cytoplasm] <-> O-acetyl-L-serine [mitochondrion]
   MetaNetX MNXR95416
   Note: added after Gapfilling (PR #185); rhea:29659;unknown transporter

91. hydrogen sulfide transport
   hydrogen sulfide [cytoplasm] <-> hydrogen sulfide [mitochondrion]
   MetaNetX MNXR100494
   Note: added after Gapfilling (PR #185); seed:rxn08689; unknown transporter

92. L-cysteinylglycine transport
   H+ [cytoplasm] + L-cysteinylglycine [cytoplasm] <-> H+ [mitochondrion] + L-cysteinylglycine [mitochondrion]
   MetaNetX MNXR97002
   Note: added after Gapfilling (PR #185); seed:rxn05529; unknown transporter

93. thiosulfate transport
   thiosulfate [cytoplasm] <-> thiosulfate [mitochondrion]
   MetaNetX MNXR104966
   Note: added after Gapfilling (PR #185); rhea:32807; unknown transporter

94. sulphite transport
   sulphite [cytoplasm] <-> sulphite [mitochondrion]
   MetaNetX MNXR104460
   Note: added after Gapfilling (PR #185); seed:rxn09260; unknown transporter

95. ethyl hexanoate transport, mitochondrial
   ethyl hexanoate [mitochondrion] <-> ethyl hexanoate [cytoplasm]
   Note: added for FA ester pathways (PR #190)

96. ethyl octanoate transport, mitochondrial
   ethyl octanoate [mitochondrion] <-> ethyl octanoate [cytoplasm]
   Note: added for FA ester pathways (PR #190)

97. ethyl butanoate transport, mitochondrial
   ethyl butanoate [mitochondrion] <-> ethyl butanoate [cytoplasm]
   Note: added for FA ester pathways (PR #190)

98. hexyl acetate transport, mitochondrial
   hexyl acetate [mitochondrion] -> hexyl acetate [cytoplasm]
   Note: added for FA ester pathways (PR #190)

99. ethyl decanoate transport, mitochondrial
   ethyl decanoate [mitochondrion] -> ethyl decanoate [cytoplasm]
   Note: added for FA ester pathways (PR #190)

100. ethyl acetate transport, mitochondrial
   ethyl acetate [mitochondrion] -> ethyl acetate [cytoplasm]
   Note: added for FA ester pathways (PR #190)

101. 1-propyl alcohol transport, mitochondrial
   propanol [mitochondrion] <-> propanol [cytoplasm]
   Note: added for FA ester pathways (PR #190)

102. methionol transport, mitochondrial
   methionol [mitochondrion] <-> methionol [cytoplasm]
   Note: added for FA ester pathways (PR #190)

103. tyrosol transport, mitochondrial
   tyrosol [mitochondrion] <-> tyrosol [cytoplasm]
   Note: added for FA ester pathways (PR #190)

104. ethyl propionate transport, mitochondrial
   ethyl propionate [mitochondrion] <-> ethyl propionate [cytoplasm]
   Note: added for FA ester pathways (PR #190)

105. polyphosphate transport, c-m
   H+ [cytoplasm] + polyphosphate [cytoplasm] <-> H+ [mitochondrion] + polyphosphate [mitochondrion]
   Note: Volatile esters and polyphosphate curation (PR #337)